# DNA replication - Streptococcus mutans LJ23 (serotype k)
KEGG pathway smj03030
Organism: Streptococcus mutans LJ23 (serotype k) (Prokaryotes > Bacteria > Bacilli > Streptococcus)
Genes are placed on KEGG's reference pathway by orthology. The organism may not use every step.
Class: Genetic Information Processing > Replication and repair

A complex network of interacting proteins and enzymes is required for DNA replication. Generally, DNA replication follows a multistep enzymatic pathway. At the DNA replication fork, a DNA helicase (DnaB or MCM complex) precedes the DNA synthetic machinery and unwinds the duplex parental DNA in cooperation with the SSB or RPA. On the leading strand, replication occurs continuously in a 5 to 3 direction, whereas on the lagging strand, DNA replication occurs discontinuously by synthesis and joining of short Okazaki fragments. In prokaryotes, the leading strand replication apparatus consists of a DNA polymerase (pol III core), a sliding clamp (beta), and a clamp loader (gamma delta complex). The DNA primase (DnaG) is needed to form RNA primers. Normally, during replication of the lagging-strand DNA template, an RNA primer is removed either by an RNase H or by the 5 to 3 exonuclease activity of DNA pol I, and the DNA ligase joins the Okazaki fragments. In eukaryotes, three DNA polymerases (alpha, delta, and epsilon) have been identified. DNA primase forms a permanent complex with DNA polymerase alpha. PCNA and RFC function as a clamp and a clamp loader. FEN 1 and RNase H1 remove the RNA from the Okazaki fragments and DNA ligase I joins the DNA.

## Genes
- dnaE (SMULJ23_0853): DNA polymerase III subunit alpha [K02337; EC 2.7.7.7]
- polC (SMULJ23_0102): DNA polymerase III subunit alpha [K03763; EC 2.7.7.7]
- dnaX (SMULJ23_0544): DNA polymerase III subunits gamma and tau [K02343; EC 2.7.7.7]
- holB (SMULJ23_0471): DNA polymerase III subunit delta' [K02341; EC 2.7.7.7]
- holA (SMULJ23_1362): DNA polymerase III subunit delta [K02340; EC 2.7.7.7]
- dnaN (SMULJ23_0002): DNA polymerase III subunit beta [K02338; EC 2.7.7.7]
- dnaC (SMULJ23_1897): replicative DNA helicase [K02314; EC 5.6.2.3]
- dnaG (SMULJ23_1193): putative DNA primase [K02316; EC 2.7.7.101]
- ssb (SMULJ23_0299): single-stranded DNA-binding protein [K03111]
- ssb2 (SMULJ23_0214): single-stranded DNA-binding protein [K03111]
- rnhB (SMULJ23_1037): ribonuclease HII [K03470; EC 3.1.26.4]
- rnh3 (SMULJ23_0289): ribonuclease HIII [K03471; EC 3.1.26.4]
- polI (SMULJ23_1670): DNA polymerase I [K02335; EC 2.7.7.7]
- ligA (SMULJ23_0578): NAD-dependent DNA ligase LigA [K01972; EC 6.5.1.2]
